Lactobacillus acetotolerans strain UBA5231 (Tjmoutinho/Lactobacillus): Fatty acid elongation
Organism: Lactobacillus acetotolerans
6 reactions and 1 gene.
The model file names no subsystems; reactions are grouped by the subsystem or pathway that their identifiers have in BiGG, VMH, KEGG or MetaCyc, so a group may be only a fragment of its pathway.

1. Hexanoyl-CoA:acetyl-CoA C-acyltransferase (rxn03248_c), EC 2.3.1.16
   Acetyl-CoA + Hexanoyl-CoA <=> CoA + 3-Oxooctanoyl-CoA  (cytosol)
   Genes: 1600_._21_._peg_._879

2. Octanoyl-CoA:acetyl-CoA C-acyltransferase (rxn02680_c), EC 2.3.1.16
   Acetyl-CoA + Octanoyl-CoA <=> CoA + 3-Oxodecanoyl-CoA  (cytosol)
   Genes: 1600_._21_._peg_._879

3. myristoyl-CoA:acetylCoA C-myristoyltransferase (rxn02804_c), EC 2.3.1.155, 2.3.1.16
   Acetyl-CoA + Myristoyl-CoA <=> CoA + 3-Oxopalmitoyl-CoA  (cytosol)
   Genes: 1600_._21_._peg_._879

4. Decanoyl-CoA:acetyl-CoA C-acyltransferase (rxn03243_c), EC 2.3.1.16
   Acetyl-CoA + Decanoyl-CoA <=> CoA + 3-Oxododecanoyl-CoA  (cytosol)
   Genes: 1600_._21_._peg_._879

5. butanoyl-CoA:acetyl-CoA C-butanoyltransferase (rxn00874_c), EC 2.3.1.16, 2.3.1.9
   Acetyl-CoA + Butyryl-CoA <=> CoA + 3-Oxohexanoyl-CoA  (cytosol)
   Genes: 1600_._21_._peg_._879 or 1600_._21_._peg_._879

6. Lauroyl-CoA:acetyl-CoA C-acyltransferase (rxn06510_c), EC 2.3.1.16
   Acetyl-CoA + Lauroyl-CoA <=> CoA + 3-Oxotetradecanoyl-CoA  (cytosol)
   Genes: 1600_._21_._peg_._879